One subsystem of AGORA2 Escherichia coli EC4203, a genome-scale metabolic model of Escherichia coli EC4203, version 2.01: 18 reactions and 29 genes.

- N-acetylneuraminate => N-acetyl-D-mannosamine + Pyruvate in the cytosol. N-Acetylneuraminate lyase (EC 4.1.3.3), encoded by (WP_000224714.1 or ECEC4203_RS06520) or (ECEC4203_RS06520 or WP_000224714.1). Rhea 23299; KEGG R01811; MetaNetX MNXR95296.
- N-acetyl-D-mannosamine + ATP => N-acetyl-D-mannosamine 6-phosphate(2-) + ADP + proton in the cytosol. N-Acetyl-D-Mannosamine Kinase (EC 2.7.1.60), encoded by ECEC4203_RS06535 or WP_000209030.1. Rhea 25256; KEGG R02705; MetaNetX MNXR95805.
- N-acetyl-D-mannosamine 6-phosphate(2-) <=> N-acetyl-D-glucosamine 6-phosphate(2-) in the cytosol. N-acetylmannosamine 6-phosphate epimerase (EC 5.1.3.9), encoded by WP_001301938.1 or ECEC4203_RS06530. MetaNetX MNXR81674.
- N-acetyl-D-glucosamine 6-phosphate(2-) <=> N-Acetyl-D-glucosamine 1-phosphate in the cytosol. Phosphoacetylglucosamine Mutase (EC 5.4.2.3), encoded by WP_000816471.1 or ECEC4203_RS00635. MetaNetX MNXR95250.
- N-Acetyl-D-glucosamine 1-phosphate + proton + UTP => Diphosphate + UDP-N-acetyl-alpha-D-glucosamine(2-) in the cytosol. UDP-N-Acetylglucosamine Diphosphorylase (EC 2.7.7.23), encoded by 1005523.3.4509_5_4.peg. MetaNetX MNXR105033.
- UDP-N-acetyl-alpha-D-glucosamine(2-) <=> UDP-N-acetyl-D-mannosamine in the cytosol. UDP-N-acetylglucosamine 2-epimerase (EC 5.1.3.14), encoded by ECEC4203_RS03590. MetaNetX MNXR55976.
- Water + 2 Nicotinamide adenine dinucleotide + UDP-N-acetyl-D-mannosamine => 3 proton + 2 Nicotinamide adenine dinucleotide - reduced + UDP-N-acetyl-D-mannosaminouronate in the cytosol. UDP-N-acetyl-D-mannosamine oxidoreductase (EC 1.1.1.336), encoded by ECEC4203_RS03585 or WP_000006621.1. MetaNetX MNXR55975.
- Water + UDP-N-acetyl-alpha-D-glucosamine(2-) <=> N-acetyl-D-mannosamine + proton + UDP in the cytosol. UDP-N-acetyl-D-glucosamine 2-epimerase (Hydrolysis) (EC 3.2.1.183, 5.1.3.14, 5.1.3.7), encoded by ECEC4203_RS03590. KEGG R00414; MetaNetX MNXR105025.
- N-acetyl-D-mannosamine + hydrogenphosphate <=> N-acetyl-D-mannosamine 6-phosphate(2-) + Water in the cytosol. N-Acetyl-D-mannosamine 6-phosphate hydrolase, encoded by WP_001302045.1.
- UDP-N-acetyl-alpha-D-glucosamine(2-) <=> UDP-N-acetyl-D-galactosamine(2-) in the cytosol. UDP-N-Acetylglucosamine 4-Epimerase (EC 5.1.3.7), encoded by ECEC4203_RS21780 or (ECEC4203_RS12885 or ECEC4203_RS21780 or WP_001265448.1). MetaNetX MNXR55978.
- (R)-3-Hydroxytetradecanoyl-[acyl-carrier protein] + UDP-N-acetyl-alpha-D-glucosamine(2-) <=> acyl carrier protein + UDP-3-O-(3-hydroxytetradecanoyl)-N-acetylglucosamine in the cytosol. UDP-N-acetylglucosamine acyltransferase (EC 2.3.1.129), encoded by WP_000565963.1 or ECEC4203_RS24700. MetaNetX MNXR38095.
- Phosphoenolpyruvate + UDP-N-acetyl-alpha-D-glucosamine(2-) <=> hydrogenphosphate + UDP-N-acetyl-3-O-(1-carboxyvinyl)-D-glucosamine in the cytosol. UDP-N-acetylglucosamine 1-carboxyvinyltransferase (EC 2.5.1.7), encoded by ECEC4203_RS06665 or WP_000357265.1. MetaNetX MNXR55980.
- N-acetyl-D-glucosamine 6-phosphate(2-) + Water => Acetate + D-Glucosamine 6-phosphate in the cytosol. N-Acetylglucosamine-6-Phosphate Deacetylase (EC 3.5.1.25), encoded by WP_001301829.1 or ECEC4203_RS22200 or WP_000271153.1. Rhea 22939; KEGG R02059; MetaNetX MNXR95528.
- D-Glucosamine 6-phosphate + Water => D-Fructose 6-phosphate + Ammonium in the cytosol. Glucosamine-6-Phosphate Deaminase (EC 3.5.99.6), encoded by WP_001237072.1 or ECEC4203_RS22195. Rhea 12175; KEGG R00765; MetaNetX MNXR99905.
- D-Fructose 6-phosphate + L-glutamine => D-Glucosamine 6-phosphate + L-glutamate in the cytosol. Glutamine-Fructose-6-Phosphate Transaminase (EC 2.6.1.16), encoded by 1005523.3.4508.peg. MetaNetX MNXR100107.
- N,N-diacetylchitobiose + Water <=> 2 N-acetyl-D-glucosamine in the cytosol. Hexosaminidase (EC 3.2.1.52), encoded by WP_000529292.1. MetaNetX MNXR5635.
- UDP-glucosamine <=> UDP-galactosamine in the cytosol. UDPglucosamine 4-epimerase, encoded by ECEC4203_RS12885 or ECEC4203_RS21780 or WP_001265448.1.
- ATP + D-Glucosamine => ADP + D-Glucosamine 6-phosphate + proton in the cytosol. Hexokinase (D-Glucosamine:ATP) (EC 2.7.1.1, 2.7.1.8), encoded by ECEC4203_RS11875 or WP_001208146.1. Rhea 10951; KEGG R01961; MetaNetX MNXR100613.

Genes: WP_000816471.1, ECEC4203_RS00635, WP_000224714.1, ECEC4203_RS06520, WP_001301829.1, ECEC4203_RS22200, WP_000271153.1, WP_000529292.1, WP_001301938.1, ECEC4203_RS06530, ECEC4203_RS06535, WP_000209030.1, WP_001302045.1, ECEC4203_RS12885, ECEC4203_RS21780, WP_001265448.1, WP_001237072.1, ECEC4203_RS22195, 1005523.3.4508.peg, ECEC4203_RS11875, WP_001208146.1, ECEC4203_RS03585, WP_000006621.1, ECEC4203_RS03590, WP_000565963.1, ECEC4203_RS24700, ECEC4203_RS06665, WP_000357265.1, 1005523.3.4509_5_4.peg

Subsystem: Aminosugar metabolism